AGORA2 Staphylococcus aureus M0943: Tetrahydrobiopterin metabolism
Organism: Staphylococcus aureus M0943
3 reactions and 2 genes.

1. 6, 7-Dihydropteridine Reductase, EC 1.5.1.34
   6,7-dihydrobiopterin + H+ + NADH -> NAD+ + 5,6,7,8-tetrahydrobiopterin  (cytosol)
   Genes: U3Q_RS16255

2. GTP Cyclohydrolase I, EC 3.5.4.16
   GTP + H2O -> 7,8-dihydroneopterin 3-triphosphate(4-) + Formate + H+  (cytosol)
   Genes: 1158702.3.490_2.peg

3. NADPH:6, 7-Dihydropteridine Oxidoreductase Ec:1.5.1.34
   6,7-dihydrobiopterin + H+ + NADPH -> NADP+ + 5,6,7,8-tetrahydrobiopterin  (cytosol)
   Genes: U3Q_RS16255

Genes: U3Q_RS16255, 1158702.3.490_2.peg